# Metabolic pathways - Ovis aries (sheep) (part 15 of 15)
KEGG pathway oas01100
Organism: Ovis aries (sheep) (Eukaryotes > Animals > Mammals > Artiodactyla)
Derived from the reference map by orthology, which does not show that the pathway is active here.

Further reactions
  Allopregnanolone <=> 5alpha-Pregnane-3alpha,17alpha-diol-20-one. Allopregnanolone + [Reduced NADPH---hemoprotein reductase] + Oxygen <=> 5alpha-Pregnane-3alpha,17alpha-diol-20-one + [Oxidized NADPH---hemoprotein reductase] + H2O (R13213, EC 1.14.14.19). Catalysed by steroid 17alpha-monooxygenase / 17alpha-hydroxyprogesterone deacetylase: CYP17, CYP17A1.
  5alpha-Pregnan-20alpha-ol-3-one <=> 5alpha-Pregnane-3alpha,20alpha-diol. 5alpha-Pregnan-20alpha-ol-3-one + NADPH + H+ <=> 5alpha-Pregnane-3alpha,20alpha-diol + NADP+ (R08960, EC 1.1.1.213). Catalysed by aldo-keto reductase family 1 member C3: 101107119, 101107541, 101107809, 101109111, 101109377, 101110434, 101110693, 105614315, 106990122, 114108656.
  N-Acetyl-D-galactosamine <=> N-Acetyl-alpha-D-galactosamine 1-phosphate. N-Acetyl-D-galactosamine + ATP <=> N-Acetyl-alpha-D-galactosamine 1-phosphate + ADP (R08967, EC 2.7.1.157). Catalysed by N-acetylgalactosamine kinase: GALK2 (101108754).
  Links Long-chain acyl-CoA and CoA. Long-chain acyl-CoA + H2O <=> Long-chain fatty acid + CoA (R09450, EC 3.1.2.2). Catalysed by acyl-coenzyme A thioesterase 1/2/4: 101103726, 101104407, 101104669, 106990150; acyl-coenzyme A thioesterase THEM4: THEM4 (101119606); acyl-coenzyme A thioesterase 7: ACOT7; acyl-coenzyme A thioesterase THEM5: 101113538, THEM5 (101119950).
  Prostaglandin F2alpha <=> Prostaglandin H2. Thioredoxin + Prostaglandin H2 <=> Thioredoxin disulfide + Prostaglandin F2alpha (R09506, EC 1.11.1.20). Catalysed by prostamide/prostaglandin F2alpha synthase: PRXL2B (101120767).
  FADH2 <=> FAD. FAD + NADPH + H+ <=> FADH2 + NADP+ (R09520, EC 1.5.1.30). Catalysed by biliverdin reductase / flavin reductase: BLVRB.
  Phosphatidylinositol-3,4,5-trisphosphate <=> 1-Phosphatidyl-1D-myo-inositol 3,4-bisphosphate. Phosphatidylinositol-3,4,5-trisphosphate + H2O <=> 1-Phosphatidyl-1D-myo-inositol 3,4-bisphosphate + Orthophosphate (R09827, EC 3.1.3.36, 3.1.3.86). Catalysed by inositol polyphosphate 5-phosphatase INPP5B/F: INPP5B, OCRL; phosphatidylinositol-3,4,5-trisphosphate 5-phosphatase 1: INPP5D (101112941); phosphatidylinositol-3,4,5-trisphosphate 5-phosphatase 2: INPPL1 (101121707); inositol polyphosphate 5-phosphatase INPP5E: INPP5E; synaptojanin: SYNJ1, SYNJ2.
  Leukotriene C4 <=> Leukotriene D4. Leukotriene C4 + H2O <=> Leukotriene D4 + L-Glutamate (R09875, EC 3.4.19.14). Catalysed by gamma-glutamyltranspeptidase / glutathione hydrolase / leukotriene-C4 hydrolase: GGT5, 105603000.
  2,3-Epoxymenaquinone <=> Menaquinol. 2,3-Epoxymenaquinone + Gla protein + H2O <=> Menaquinol + Gla protein precursor + CO2 + Oxygen (R09991, EC 4.1.1.90). Catalysed by vitamin K-dependent gamma-carboxylase: GGCX.
  2,3-Epoxymenaquinone <=> Menaquinone. 2,3-Epoxymenaquinone + Dithiothreitol <=> Menaquinone + Oxidized dithiothreitol + H2O (R09992, EC 1.17.4.4). Catalysed by vitamin-K-epoxide reductase (warfarin-sensitive): VKORC1L1, VKORC1.
  Linamarin <=> Acetone cyanohydrin. Linamarin + H2O <=> Acetone cyanohydrin + beta-D-Glucose (R10040, EC 3.2.1.21). Catalysed by beta-glucosidase: 101103396.
  N-Acetylaspartylglutamylglutamate <=> N-Acetylaspartylglutamate. N-Acetylaspartylglutamylglutamate + H2O <=> N-Acetylaspartylglutamate + L-Glutamate (R10688, EC 3.4.17.21). Catalysed by glutamate carboxypeptidase II (folate hydrolase 1): FOLH1 (101121723).
  N-Acetylaspartylglutamate <=> N-Acetyl-L-aspartate. ATP + N-Acetyl-L-aspartate + L-Glutamate <=> ADP + Orthophosphate + N-Acetylaspartylglutamate (R10678, EC 6.3.2.41, 6.3.2.42). Catalysed by beta-citrylglutamate/N-acetylaspartylglutamate synthase: RIMKLB; N-acetylaspartylglutamate/N-acetylaspartylglutamylglutamate synthase: RIMKLA (101104941).
  N-Acetylaspartylglutamate <=> N-Acetyl-L-aspartate. N-Acetylaspartylglutamate + H2O <=> N-Acetyl-L-aspartate + L-Glutamate (R10687, EC 3.4.17.21). Catalysed by glutamate carboxypeptidase II (folate hydrolase 1): FOLH1.
  N-Acetylaspartylglutamylglutamate <=> N-Acetylaspartylglutamate. ATP + N-Acetylaspartylglutamate + L-Glutamate <=> ADP + Orthophosphate + N-Acetylaspartylglutamylglutamate (R10693, EC 6.3.2.42). Catalysed by N-acetylaspartylglutamate/N-acetylaspartylglutamylglutamate synthase: RIMKLA.
  Very-long-chain (3R)-3-hydroxyacyl-CoA <=> Very-long-chain 3-oxoacyl-CoA. Very-long-chain (3R)-3-hydroxyacyl-CoA + NADP+ <=> Very-long-chain 3-oxoacyl-CoA + NADPH + H+ (R10826, EC 1.1.1.330). Catalysed by 17beta-estradiol 17-dehydrogenase / very-long-chain 3-oxoacyl-CoA reductase: HSD17B12, 101112590.
  Very-long-chain (3R)-3-hydroxyacyl-CoA <=> Very-long-chain trans-2,3-dehydroacyl-CoA. Very-long-chain (3R)-3-hydroxyacyl-CoA <=> Very-long-chain trans-2,3-dehydroacyl-CoA + H2O (R10827, EC 4.2.1.134). Catalysed by very-long-chain (3R)-3-hydroxyacyl-CoA dehydratase: HACD4 (101102210), HACD2 (101120135), HACD3 (101120835), HACD1 (443484).
  1-Phosphatidyl-1D-myo-inositol 3,5-bisphosphate <=> 1-Phosphatidyl-1D-myo-inositol 5-phosphate. 1-Phosphatidyl-1D-myo-inositol 3,5-bisphosphate + H2O <=> 1-Phosphatidyl-1D-myo-inositol 5-phosphate + Orthophosphate (R10928, EC 3.1.3.95). Catalysed by myotubularin: MTM1; myotubularin-related protein 1/2: MTMR1 (101107677), MTMR2 (101123404), 114115281; myotubularin-related protein 3/4: MTMR4 (101105343), MTMR3 (101109302); myotubularin-related protein 6/7/8: MTMR8 (101104812), MTMR7 (101111072), MTMR6 (101116065); myotubularin-related protein 14: MTMR14 (101102342).
  1-Phosphatidyl-1D-myo-inositol 5-phosphate <=> 1-Phosphatidyl-D-myo-inositol 4,5-bisphosphate. ATP + 1-Phosphatidyl-1D-myo-inositol 5-phosphate <=> ADP + 1-Phosphatidyl-D-myo-inositol 4,5-bisphosphate (R05803, EC 2.7.1.149). Catalysed by 1-phosphatidylinositol-5-phosphate 4-kinase: PIP4K2A (101103999), PIP4K2C (101119125), PIP4K2B (101120849).
  (S)-2-Aminobutanoate <=> 2-Oxobutanoate. (S)-2-Aminobutanoate + 2-Oxoglutarate <=> 2-Oxobutanoate + L-Glutamate (R10991, EC 2.6.1.42). Catalysed by branched-chain amino acid aminotransferase: BCAT2, BCAT1.
  (S)-2-Aminobutanoate <=> 2-Oxobutanoate. L-Alanine + 2-Oxobutanoate <=> Pyruvate + (S)-2-Aminobutanoate (R10992, EC 2.6.1.44). Catalysed by alanine-glyoxylate transaminase / (R)-3-amino-2-methylpropionate-pyruvate transaminase: AGXT2.
  (S)-2-Aminobutanoate <=> gamma-L-Glutamyl-L-2-aminobutyrate. ATP + L-Glutamate + (S)-2-Aminobutanoate <=> ADP + Orthophosphate + gamma-L-Glutamyl-L-2-aminobutyrate (R10993, EC 6.3.2.2). Catalysed by glutamate---cysteine ligase catalytic subunit: GCLC; glutamate---cysteine ligase regulatory subunit: GCLM.
  gamma-L-Glutamyl-L-2-aminobutyrate <=> Ophthalmate. ATP + gamma-L-Glutamyl-L-2-aminobutyrate + Glycine <=> ADP + Orthophosphate + Ophthalmate (R10994, EC 6.3.2.3). Catalysed by glutathione synthase: GSS.
  Isomaltose <=> D-Glucose. Isomaltose + H2O <=> alpha-D-Glucose + D-Glucose (R01718, EC 3.2.1.10). Catalysed by sucrase-isomaltase: SI.
  1-Phosphatidyl-1D-myo-inositol 3,5-bisphosphate <=> 1-Phosphatidyl-1D-myo-inositol 3-phosphate. 1-Phosphatidyl-1D-myo-inositol 3,5-bisphosphate + H2O <=> 1-Phosphatidyl-1D-myo-inositol 3-phosphate + Orthophosphate (R12124, EC 3.1.3.-). Catalysed by phosphatidylinositol 3,5-bisphosphate 5-phosphatase: FIG4 (101113245).
  Polyprenol <=> Dolichol. Dolichol + NADP+ <=> Polyprenol + NADPH + H+ (R12299, EC 1.3.1.94). Catalysed by 3-oxo-5-alpha-steroid 4-dehydrogenase 3 / polyprenol reductase: SRD5A3.
  Dolichol <=> Dolichyl phosphate. CTP + Dolichol <=> CDP + Dolichyl phosphate (R01018, EC 2.7.1.108). Catalysed by dolichol kinase: DOLK (101116296).
  Dolichol <=> Dolichal. Dolichol + NADP+ <=> Dolichal + NADPH + H+ (R13403, EC 1.1.1.441). Catalysed by polyprenol dehydrogenase [NAD(P)H]: 101115005.
  Dolichal <=> ditrans,polycis-Polyprenal. Dolichal + NADP+ <=> ditrans,polycis-Polyprenal + NADPH + H+ (R13444, EC 1.3.1.94). Catalysed by 3-oxo-5-alpha-steroid 4-dehydrogenase 3 / polyprenol reductase: SRD5A3.
  C22972 <=> C22966 + Hexadecanoic acid. C22972 + H2O <=> C22966 + Hexadecanoic acid (R12687, EC 3.-.-.-). Catalysed by GPI inositol-deacylase: PGAP1.
  C22966 <=> C22967. C22966 + H2O <=> C22967 + Unsaturated fatty acid (R13395, EC 3.1.1.-). Catalysed by post-GPI attachment to proteins factor 3: PGAP3.
  Daidzin <=> Daidzein. Daidzin + H2O <=> Daidzein + beta-D-Glucose (R13051, EC 3.2.1.21). Catalysed by beta-glucosidase: 101103396.
  Sialyl-3-paragloboside <=> IV4GalNAcb-SPG ganglioside. Sialyl-3-paragloboside + UDP-N-acetyl-D-galactosamine <=> IV4GalNAcb-SPG ganglioside + UDP (R13169, EC 2.4.1.165). Catalysed by beta-1,4-N-acetylgalactosaminyltransferase 2: B4GALNT2 (101119323).
  Globo-H <=> Globo-A. Globo-H + UDP-N-acetyl-D-galactosamine <=> Globo-A + UDP (R13171, EC 2.4.1.40). Catalysed by histo-blood group ABO system transferase: ABO.
  Globo-H <=> Globo-B. Globo-H + UDP-D-galactose <=> Globo-B + UDP (R13172, EC 2.4.1.37). Catalysed by histo-blood group ABO system transferase: ABO.
  Type II A antigen <=> III3,IV2Fuca,IV3GalNAca-nLc4-Cer. Type II A antigen + GDP-L-fucose <=> III3,IV2Fuca,IV3GalNAca-nLc4-Cer + GDP (R13173, EC 2.4.1.65). Catalysed by galactoside 3(4)-fucosyltransferase 3: 101108745.
  5alpha-Pregnane-3,20-dione <=> 5alpha-Pregnan-17alpha-ol-3,20-dione. 5alpha-Pregnane-3,20-dione + [Reduced NADPH---hemoprotein reductase] + Oxygen <=> 5alpha-Pregnan-17alpha-ol-3,20-dione + [Oxidized NADPH---hemoprotein reductase] + H2O (R13212, EC 1.14.14.19). Catalysed by steroid 17alpha-monooxygenase / 17alpha-hydroxyprogesterone deacetylase: CYP17, CYP17A1.
  (GlcN)1 (Man)3 (EtN)2 (P)2 (protein)1 (Ino-P)1 <=> (GalNAc)1 (GlcN)1 (Man)3 (EtN)2 (P)2 (protein)1 (Ino-P)1. UDP-N-acetyl-D-galactosamine + G13046 <=> UDP + G13350 (R13390). Catalysed by post-GPI attachment to proteins factor 4: PGAP4 (101121488).
  (GalNAc)1 (GlcN)1 (Man)3 (EtN)2 (P)2 (protein)1 (Ino-P)1 <=> (Gal)1 (GalNAc)1 (GlcN)1 (Man)3 (EtN)2 (P)2 (protein)1 (Ino-P)1. UDP-D-galactose + G13350 <=> UDP + G13351 (R13391, EC 2.4.1.62). Catalysed by ganglioside galactosyltransferase: B3GALT4.
  Polyprenol <=> ditrans,polycis-Polyprenal. Polyprenol + NAD+ <=> ditrans,polycis-Polyprenal + NADH + H+ (R13402, EC 1.1.1.441). Catalysed by polyprenol dehydrogenase [NAD(P)H]: 101115005.
  21-Deoxycortisol <=> 11beta-Hydroxyandrost-4-ene-3,17-dione. 21-Deoxycortisol + [Reduced NADPH---hemoprotein reductase] + Oxygen <=> 11beta-Hydroxyandrost-4-ene-3,17-dione + Acetate + [Oxidized NADPH---hemoprotein reductase] + H2O (R13460, EC 1.14.14.32). Catalysed by steroid 17alpha-monooxygenase / 17alpha-hydroxyprogesterone deacetylase: CYP17, CYP17A1.
  Acyl-[acyl-carrier protein] + Malonyl-[acyl-carrier protein] <=> 3-Oxoacyl-[acyl-carrier protein] + CO2 + Acyl-carrier protein (R02768, EC 2.3.1.179). Catalysed by 3-oxoacyl-[acyl-carrier-protein] synthase II: OXSM.

Other genes on the map
  101113001: cytochrome b-c1 complex subunit Rieske, mitochondrial [K00411; EC 7.1.1.8]
  CYTB (808260): ubiquinol-cytochrome c reductase cytochrome b subunit [K00412]
  101113599: ubiquinol-cytochrome c reductase cytochrome c1 subunit [K00413]
  101110095: ubiquinol-cytochrome c reductase core subunit 1 [K00414]
  101102527: ubiquinol-cytochrome c reductase core subunit 2 [K00415]
  UQCRH (100270719): ubiquinol-cytochrome c reductase subunit 6 [K00416]
  101115589: ubiquinol-cytochrome c reductase subunit 6 [K00416]
  101108663: ubiquinol-cytochrome c reductase subunit 7 [K00417]
  101121420: ubiquinol-cytochrome c reductase subunit 8 [K00418]
  101108778: ubiquinol-cytochrome c reductase subunit 9 [K00419]
  SCD5 (100127208): stearoyl-CoA desaturase 5 [K00507; EC 1.14.19.1]
  SCD (443185): acyl-CoA desaturase [K00507; EC 1.14.19.1]
  B3GAT1 (101116508): galactosylgalactosylxylosylprotein 3-beta-glucuronosyltransferase 1 [K00735; EC 2.4.1.135]
  ST6GAL2 (101108300): beta-galactoside alpha-2,6-sialyltransferase 2 isoform X1 [K00779; EC 2.4.3.1]
  ATP4A (101116166): potassium-transporting ATPase alpha chain 1 [K01542; EC 7.2.2.19]
  ATP4B (114116709): potassium-transporting ATPase subunit beta [K01543; EC 7.2.2.19]
  ATP12A (101120253): potassium-transporting ATPase alpha chain 2 [K01544; EC 7.2.2.19]
  GLCE (101106592): D-glucuronyl C5-epimerase isoform X1 [K01793; EC 5.1.3.17]
  ATP8 (808253): F-type H+-transporting ATPase subunit 8 [K02125]
  ATP6 (808254): F-type H+-transporting ATPase subunit a [K02126]
  ATP5PB (101114570): F-type H+-transporting ATPase subunit b [K02127]
  114118339: F-type H+-transporting ATPase subunit b [K02127]
  ATP5MC3 (101108285): F-type H+-transporting ATPase subunit c [K02128]
  105615318: F-type H+-transporting ATPase subunit c [K02128]
  114112591: F-type H+-transporting ATPase subunit c [K02128]
  ATP5MC1 (443410): F-type H+-transporting ATPase subunit c [K02128]
  ATP5MC2 (443542): F-type H+-transporting ATPase subunit c [K02128]
  101102454: F-type H+-transporting ATPase subunit e [K02129]
  ATP5ME (101111455): F-type H+-transporting ATPase subunit e [K02129]
  101113624: F-type H+-transporting ATPase subunit f [K02130]
  ATP5MF (105610140): F-type H+-transporting ATPase subunit f [K02130]
  ATP5PF (101113030): F-type H+-transporting ATPase subunit 6 [K02131]
  ATP5F1A (101111413): F-type H+-transporting ATPase subunit alpha [K02132]
  101119460: F-type H+-transporting ATPase subunit alpha [K02132]
  ATP5F1B (101106318): ATP synthase subunit beta, mitochondrial [K02133; EC 7.1.2.2]
  ATP5F1D (101117502): F-type H+-transporting ATPase subunit delta [K02134]
  ATP5F1E (105606223): F-type H+-transporting ATPase subunit epsilon [K02135]
  114113047: F-type H+-transporting ATPase subunit epsilon [K02135]
  ATP5F1C (101115299): F-type H+-transporting ATPase subunit gamma [K02136]
  ATP5PO (100305130): F-type H+-transporting ATPase subunit O [K02137]
  ATP5PD (100217408): F-type H+-transporting ATPase subunit d [K02138]
  105603365: F-type H+-transporting ATPase subunit d [K02138]
  101118348: F-type H+-transporting ATPase subunit g [K02140]
  ATP5MG (101123491): F-type H+-transporting ATPase subunit g [K02140]
  ATP6V1H (101113504): V-type proton ATPase subunit H isoform X2 [K02144]
  ATP6V1A (101102025): V-type proton ATPase catalytic subunit A [K02145; EC 7.1.2.2]
  ATP6V0D1 (101108509): V-type proton ATPase subunit d 1 isoform X2 [K02146]
  ATP6V0D2 (101117677): V-type proton ATPase subunit d 2 [K02146]
  ATP6V1B1 (101107683): V-type proton ATPase subunit B, kidney isoform [K02147]
  ATP6V1B2 (494439): V-type proton ATPase subunit B, brain isoform [K02147]
  ATP6V1C2 (101103310): V-type proton ATPase subunit C 2 isoform X1 [K02148]
  ATP6V1C1 (101122445): V-type proton ATPase subunit C 1 isoform X1 [K02148]
  101116777: V-type H+-transporting ATPase subunit D [K02149]
  ATP6V1D (101121176): V-type proton ATPase subunit D isoform X1 [K02149]
  101123606: V-type H+-transporting ATPase subunit D [K02149]
  ATP6V1E2 (101110043): V-type proton ATPase subunit E 2 [K02150]
  ATP6V1E1 (494438): V-type proton ATPase subunit E 1 [K02150]
  ATP6V1F (101112724): V-type proton ATPase subunit F [K02151]
  ATP6V1G3 (101102659): V-type proton ATPase subunit G 3 [K02152]
  ATP6V1G1 (101103451): V-type proton ATPase subunit G 1 [K02152]
  ATP6V1G2 (101123332): V-type proton ATPase subunit G 2 [K02152]
  ATP6V0E1 (101108422): V-type proton ATPase subunit e 1 [K02153]
  ATP6V0E2 (101122020): V-type proton ATPase subunit e 2 [K02153]
  ATP6V0A4 (101104057): V-type proton ATPase 116 kDa subunit a 4 isoform X1 [K02154]
  TCIRG1 (101113184): V-type proton ATPase 116 kDa subunit a 3 [K02154]
  ATP6V0A2 (101121550): V-type proton ATPase 116 kDa subunit a 2 isoform X1 [K02154]
  ATP6V0A1 (101123476): V-type proton ATPase 116 kDa subunit a 1 isoform X3 [K02154]
  ATP6V0C (443003): V-type proton ATPase 16 kDa proteolipid subunit c [K02155]
  COX1 (808251): cytochrome c oxidase subunit I [K02256; EC 7.1.1.9]
  101118455: cytochrome c oxidase assembly protein subunit 11 [K02258]
  COX2 (808252): cytochrome c oxidase subunit 2 [K02261]
  COX3 (808261): cytochrome c oxidase subunit 3 [K02262]
  COX5A (100170667): cytochrome c oxidase subunit 5a [K02264]
  101117799: cytochrome c oxidase subunit 5a [K02264]
  114117785: cytochrome c oxidase subunit 7A2, mitochondrial-like [K02270]
  101108109: cytochrome c oxidase subunit 7B, mitochondrial-like [K02271]
  114114909: cytochrome c oxidase subunit 7C, mitochondrial [K02272]
  121817046: cytochrome c oxidase subunit 8C, mitochondrial [K02273]
  FUOM (101113117): fucose mutarotase isoform X2 [K02431; EC 5.1.3.29]
  GNPDA1 (101108912): glucosamine-6-phosphate isomerase 1 [K02564; EC 3.5.99.6]
  GNPDA2 (101120577): glucosamine-6-phosphate isomerase 2 isoform X2 [K02564; EC 3.5.99.6]
  NDST1 (101102810): bifunctional heparan sulfate N-deacetylase/N-sulfotransferase 1 isoform X3 [K02576; EC 3.5.1.-, 2.8.2.8]
  NDST2 (101120545): bifunctional heparan sulfate N-deacetylase/N-sulfotransferase 2 isoform X1 [K02577; EC 3.5.1.-, 2.8.2.8]
  101111805: bifunctional heparan sulfate N-deacetylase/N-sulfotransferase 3 [K02578; EC 3.5.1.-, 2.8.2.8]
  101112819: bifunctional heparan sulfate N-deacetylase/N-sulfotransferase 4 isoform X1 [K02579; EC 3.5.1.-, 2.8.2.8]
  SLC33A1 (101112105): acetyl-coenzyme A transporter 1 isoform X1 [K03372; EC 2.3.1.-]
  ATP6V0B (101114221): V-type proton ATPase 21 kDa proteolipid subunit c'' isoform X2 [K03661]
  ATP6AP1 (101119886): V-type proton ATPase subunit S1 [K03662]
  ST3GAL6 (101106812): type 2 lactosamine alpha-2,3-sialyltransferase isoform X2 [K03792; EC 2.4.3.6]
  NDUFS4 (101118899): NADH dehydrogenase (ubiquinone) Fe-S protein 4 [K03937]
  NDUFS5 (101118232): NADH dehydrogenase (ubiquinone) Fe-S protein 5 [K03938]
  NDUFS6 (101111395): NADH dehydrogenase (ubiquinone) Fe-S protein 6 [K03939]
  NDUFV3 (101105620): NADH dehydrogenase (ubiquinone) flavoprotein 3 [K03944]
  121815982: NADH dehydrogenase [ubiquinone] 1 alpha subcomplex subunit 1 [K03945]
  NDUFA2 (101119470): NADH dehydrogenase (ubiquinone) 1 alpha subcomplex subunit 2 [K03946]
  NDUFA3 (101103257): NADH dehydrogenase (ubiquinone) 1 alpha subcomplex subunit 3 [K03947]
  101114379: NADH dehydrogenase (ubiquinone) 1 alpha subcomplex subunit 5 [K03949]
  NDUFA5 (101123463): NADH dehydrogenase (ubiquinone) 1 alpha subcomplex subunit 5 [K03949]
  NDUFA6 (101114007): NADH dehydrogenase (ubiquinone) 1 alpha subcomplex subunit 6 [K03950]
  NDUFA7 (101103062): NADH dehydrogenase (ubiquinone) 1 alpha subcomplex subunit 7 [K03951]
  NDUFA8 (101114253): NADH dehydrogenase (ubiquinone) 1 alpha subcomplex subunit 8 [K03952]
  NDUFA9 (101115781): NADH dehydrogenase (ubiquinone) 1 alpha subcomplex subunit 9 [K03953]
  NDUFA10 (101122393): NADH dehydrogenase (ubiquinone) 1 alpha subcomplex subunit 10 [K03954]
  NDUFAB1 (101115773): NADH dehydrogenase (ubiquinone) 1 alpha/beta subcomplex 1, acyl-carrier protein [K03955]
  101116843: NADH dehydrogenase (ubiquinone) 1 alpha/beta subcomplex 1, acyl-carrier protein [K03955]
  NDUFA11 (101108484): NADH dehydrogenase (ubiquinone) 1 alpha subcomplex subunit 11 [K03956]
  NDUFB1 (101113437): NADH dehydrogenase (ubiquinone) 1 beta subcomplex subunit 1 [K03957]
  114115567: NADH dehydrogenase (ubiquinone) 1 beta subcomplex subunit 1 [K03957]
  NDUFB2 (101107189): NADH dehydrogenase (ubiquinone) 1 beta subcomplex subunit 2 [K03958]
  NDUFB3 (101106662): NADH dehydrogenase (ubiquinone) 1 beta subcomplex subunit 3 [K03959]
  NDUFB4 (101108353): NADH dehydrogenase (ubiquinone) 1 beta subcomplex subunit 4 [K03960]
  NDUFB5 (101108008): NADH dehydrogenase (ubiquinone) 1 beta subcomplex subunit 5 [K03961]
  NDUFB6 (100462693): NADH dehydrogenase (ubiquinone) 1 beta subcomplex subunit 6 [K03962]
  NDUFB7 (101121851): NADH dehydrogenase (ubiquinone) 1 beta subcomplex subunit 7 [K03963]
  NDUFB8 (100415906): NADH dehydrogenase (ubiquinone) 1 beta subcomplex subunit 8 [K03964]
  NDUFB9 (101106179): NADH dehydrogenase (ubiquinone) 1 beta subcomplex subunit 9 [K03965]
  NDUFB10 (101112370): NADH dehydrogenase (ubiquinone) 1 beta subcomplex subunit 10 [K03966]
  NDUFC1 (101116510): NADH dehydrogenase (ubiquinone) 1 subunit C1 [K03967]
  114112897: NADH dehydrogenase (ubiquinone) 1 subunit C1 [K03967]
  NDUFC2 (101109923): NADH dehydrogenase (ubiquinone) 1 subunit C2 [K03968]
  GPAA1 (101112655): GPI-anchor transamidase subunit GAA1 [K05289]
  PIGK (101121726): GPI-anchor transamidase subunit K [K05290]
  PIGS (101120255): GPI-anchor transamidase subunit S [K05291]
  PIGT (101111989): GPI-anchor transamidase subunit T [K05292]
  PIGU (101118548): GPI-anchor transamidase subunit U [K05293]
  101104844: cytochrome c-like [K08738]
  101107359: cytochrome c [K08738]
  101110611: cytochrome c-like [K08738]
  101111101: cytochrome c-like [K08738]
  101113375: cytochrome c-like [K08738]
  101117527: cytochrome c [K08738]
  101118037: cytochrome c-like [K08738]
  101123328: cytochrome c-like [K08738]
  105602596: cytochrome c-like [K08738]
  105603035: cytochrome c-like [K08738]
  106990092: cytochrome c [K08738]
  106990363: cytochrome c-like [K08738]
  114108777: cytochrome c [K08738]
  114113248: cytochrome c-like [K08738]
  114115222: cytochrome c [K08738]
  114115598: cytochrome c-like [K08738]
  114115604: cytochrome c-like [K08738]
  114115652: cytochrome c-like [K08738]
  114117847: cytochrome c-like [K08738]
  B4GALNT3 (101115274): beta-1,4-N-acetylgalactosaminyltransferase 3 isoform X2 [K09656; EC 2.4.1.244]
  B4GALNT4 (101105615): N-acetyl-beta-glucosaminyl-glycoprotein 4-beta-N-acetylgalactosaminyltransferase 1 isoform X2 [K09657; EC 2.4.1.244]
  CHST8 (101118812): carbohydrate sulfotransferase 8 [K09672; EC 2.8.2.-]
  CHST9 (101116693): carbohydrate sulfotransferase 9 isoform X1 [K09673; EC 2.8.2.-]
  CHST10 (101110832): carbohydrate 3-sulfotransferase 10 [K09674; EC 2.8.2.-]
  B3GAT2 (101102248): galactosylgalactosylxylosylprotein 3-beta-glucuronosyltransferase 2 [K10157; EC 2.4.1.135]
  FADS1 (101109049): acyl-CoA (8-3)-desaturase isoform X1 [K10224; EC 1.14.19.44]
  NDUFB11 (101117734): NADH dehydrogenase (ubiquinone) 1 beta subcomplex subunit 11 [K11351]
  NDUFA12 (100270720): NADH dehydrogenase (ubiquinone) 1 alpha subcomplex subunit 12 [K11352]
  NDUFA13 (101104823): NADH dehydrogenase (ubiquinone) 1 alpha subcomplex subunit 13 [K11353]
  PDHX (101105774): dihydrolipoamide dehydrogenase-binding protein of pyruvate dehydrogenase complex [K13997]
  PFKFB1 (101116538): 6-phosphofructo-2-kinase/fructose-2, 6-bisphosphatase 1 isoform X4 [K19028; EC 2.7.1.105, 3.1.3.46]
  PFKFB2 (101119324): 6-phosphofructo-2-kinase/fructose-2, 6-bisphosphatase 2 isoform X1 [K19029; EC 2.7.1.105, 3.1.3.46]
  PFKFB4 (101110626): 6-phosphofructo-2-kinase/fructose-2, 6-bisphosphatase 4 isoform X2 [K19030; EC 2.7.1.105, 3.1.3.46]

Modules complete in this genome
  Steroid hormone biosynthesis, cholesterol => pregnenolone => progesterone (M00107)
  C21-Steroid hormone biosynthesis, progesterone => cortisol/cortisone (M00109)
  C19/C18-Steroid hormone biosynthesis, pregnenolone => androstenedione => estrone (M00110)
  Serine biosynthesis, glycerate-3P => serine (M00020)
  GABA (gamma-Aminobutyrate) shunt (M00027)
  Thyroid hormone biosynthesis, tyrosine => triiodothyronine/thyroxine (M00043)
  C10-C20 isoprenoid biosynthesis, non-plant eukaryotes (M00367)
  Urea cycle (M00029)
  Methionine degradation (M00035)
  Ubiquinone biosynthesis, eukaryotes, 4-hydroxybenzoate + polyprenyl-PP => ubiquinone (M00128)
  Ascorbate biosynthesis, animals, glucose-1P => ascorbate (M00129)
  Pyrimidine degradation, uracil => beta-alanine, thymine => 3-aminoisobutanoate (M00046)
  De novo purine biosynthesis, PRPP + glutamine => IMP (M00048)
  Adenine ribonucleotide biosynthesis, IMP => ADP,ATP (M00049)
  Guanine ribonucleotide biosynthesis, IMP => GDP,GTP (M00050)
  Pyrimidine ribonucleotide biosynthesis, UMP => UDP/UTP,CDP/CTP (M00052)
  Inositol phosphate metabolism, PI=> PIP2 => Ins(1,4,5)P3 => Ins(1,3,4,5)P4 (M00130)
  Inositol phosphate metabolism, Ins(1,3,4,5)P4 => Ins(1,3,4)P3 => myo-inositol (M00131)
  Inositol phosphate metabolism, Ins(1,3,4)P3 => phytate (M00132)
  Polyamine biosynthesis, arginine => ornithine => putrescine (M00134)
  Lysine degradation, lysine => saccharopine => acetoacetyl-CoA (M00032)
  Deoxyribonucleotide biosynthesis, ADP/GDP/CDP/UDP => dATP/dGTP/dCTP/dUTP (M00053)
  Methionine salvage pathway (M00034)
  Leucine degradation, leucine => acetoacetate + acetyl-CoA (M00036)
  beta-Oxidation, acyl-CoA synthesis (M00086)
  GABA biosynthesis, eukaryotes, putrescine => GABA (M00135)
  GPI-anchor biosynthesis, core oligosaccharide (M00065)
  Lactosylceramide biosynthesis (M00066)
  C1-unit interconversion, eukaryotes (M00141)
  NADH:ubiquinone oxidoreductase, mitochondria (M00142)
  N-glycan precursor biosynthesis (M00055)
  O-glycan biosynthesis, mucin type core (M00056)
  Glycosaminoglycan biosynthesis, linkage tetrasaccharide (M00057)
  Glycosaminoglycan biosynthesis, chondroitin sulfate backbone (M00058)
  Glycosaminoglycan biosynthesis, heparan sulfate backbone (M00059)
  Cysteine biosynthesis, homocysteine + serine => cysteine (M00338)
  Melatonin biosynthesis, animals, tryptophan => serotonin => melatonin (M00037)
  Tryptophan metabolism, tryptophan => kynurenine => 2-aminomuconate (M00038)
  Catecholamine biosynthesis, tyrosine => dopamine => noradrenaline => adrenaline (M00042)
  Tyrosine degradation, tyrosine => homogentisate (M00044)
  Histidine degradation, histidine => N-formiminoglutamate => glutamate (M00045)
  Creatine pathway (M00047)
  NADH dehydrogenase (ubiquinone) Fe-S protein/flavoprotein complex, mitochondria (M00143)
  NADH dehydrogenase (ubiquinone) 1 beta subcomplex (M00147)
  Succinate dehydrogenase (ubiquinone) (M00148)
  Citrate cycle, first carbon oxidation, oxaloacetate => 2-oxoglutarate (M00010)
  Citrate cycle, second carbon oxidation, 2-oxoglutarate => oxaloacetate (M00011)
  Glycolysis, core module involving three-carbon compounds (M00002)
  Gluconeogenesis, oxaloacetate => fructose-6P (M00003)
  Pentose phosphate pathway (Pentose phosphate cycle) (M00004)
  PRPP biosynthesis, ribose-5P => PRPP (M00005)
  Pentose phosphate pathway, oxidative phase, glucose-6P => ribulose-5P (M00006)
  Glycolysis (Embden-Meyerhof pathway), glucose => pyruvate (M00001)
  Glutathione biosynthesis, glutamate => glutathione (M00118)
  Fatty acid elongation in endoplasmic reticulum (M00415)
  Pentose phosphate pathway, non-oxidative phase, fructose-6P => ribose-5P (M00007)
  Citrate cycle (TCA cycle, Krebs cycle) (M00009)
  Cholecalciferol biosynthesis (M00103)
  Conjugated bile acid biosynthesis, cholate => taurocholate/glycocholate (M00106)
  Glucuronate pathway (uronate pathway) (M00014)
  Proline biosynthesis, glutamate => proline (M00015)
  Coenzyme A biosynthesis, pantothenate => CoA (M00120)
  C5 isoprenoid biosynthesis, mevalonate pathway (M00095)
  Acylglycerol degradation (M00098)
  Sphingosine biosynthesis (M00099)
  Sphingosine degradation (M00100)
  Cholesterol biosynthesis, FPP => cholesterol (M00101)
  Propanoyl-CoA metabolism, propanoyl-CoA => succinyl-CoA (M00741)
  Cytochrome bc1 complex respiratory unit (M00151)
  UDP-Glc biosynthesis, Glc => UDP-Glc (M00549)
  Betaine biosynthesis, choline => betaine (M00555)
  Glycine cleavage system (M00621)
  Galactose degradation, Leloir pathway, galactose => alpha-D-glucose-1P (M00632)
  UDP-Gal biosynthesis, Gal => UDP-Gal (M00554)
  Sulfoglycolipids biosynthesis, ceramide/1-alkyl-2-acylglycerol => sulfatide/seminolipid (M00067)
  Glycosphingolipid biosynthesis, globo-series, LacCer => Gb4Cer (M00068)
  Glycosphingolipid biosynthesis, ganglio series, LacCer => GT3 (M00069)
  Glycosphingolipid biosynthesis, lacto-series, LacCer => Lc4Cer (M00070)
  Glycosphingolipid biosynthesis, neolacto-series, LacCer => nLc4Cer (M00071)
  N-glycosylation by oligosaccharyltransferase (M00072)
  N-glycan precursor trimming (M00073)
  N-glycan biosynthesis, complex type (M00075)
  Dermatan sulfate degradation (M00076)
  Chondroitin sulfate degradation (M00077)
  F-type ATPase, eukaryotes (M00158)
  V-type ATPase, eukaryotes (M00160)
  Heparan sulfate degradation (M00078)
  Keratan sulfate degradation (M00079)
  Fatty acid biosynthesis, initiation (M00082)
  Fatty acid biosynthesis, elongation (M00083)
  Pyruvate oxidation, pyruvate => acetyl-CoA (M00307)
  Fatty acid elongation in mitochondria (M00085)
  beta-Oxidation (M00087)
  Triacylglycerol biosynthesis (M00089)
  Phosphatidylcholine (PC) biosynthesis, choline => PC (M00090)
  Phosphatidylcholine (PC) biosynthesis, PE => PC (M00091)
  Phosphatidylethanolamine (PE) biosynthesis, ethanolamine => PE (M00092)
  Ceramide biosynthesis (M00094)
  beta-Oxidation, peroxisome, VLCFA (M00861)
  Fatty acid biosynthesis in mitochondria, animals (M00873)
  Heme biosynthesis, animals and fungi, glycine => heme (M00868)
  Tetrahydrobiopterin biosynthesis, GTP => BH4 (M00842)
  Arginine biosynthesis, ornithine => arginine (M00844)
  Glycogen degradation, glycogen => glucose-6P (M00855)
  Glycogen biosynthesis, glucose-1P => glycogen/starch (M00854)
  Lipoic acid biosynthesis, eukaryotes, octanoyl-ACP => dihydrolipoyl-H (M00882)
  Lipoic acid biosynthesis, animals and bacteria, octanoyl-ACP => dihydrolipoyl-H => dihydrolipoyl-E2 (M00883)
  Molybdenum cofactor biosynthesis, GTP => molybdenum cofactor (M00880)
  UDP-GlcNAc biosynthesis, eukaryotes, Fru-6P => UDP-GlcNAc (M00892)
  O-glycan biosynthesis, mannose type (core M3) (M00872)
  beta-Oxidation, peroxisome, tri/dihydroxycholestanoyl-CoA => choloyl/chenodeoxycholoyl-CoA (M00862)
  Pyrimidine deoxyribonucleotide biosynthesis, UDP => dTTP (M00938)
  Proline degradation, proline => glutamate (M00970)
  Proline metabolism (M00972)
  Guanine ribonucleotide degradation, GMP => Urate (M00959)
  CMP-Neu5Ac/Neu5Gc biosynthesis, animals, UDP-GlcNAc => CMP-Neu5Ac => CMP-Neu5Gc (M00955)
  Betaine metabolism, animals, betaine => glycine (M00974)
  Adenine ribonucleotide degradation, AMP => Urate (M00958)
  NAD biosynthesis, tryptophan => quinolinate => NAD (M00912)
  GDP-L-Fuc biosynthesis, GDP-Man => GDP-L-Fuc (M01016)
  C19-Steroid hormone biosynthesis (androgen backdoor pathway), pregnenolone => androsterone => dihydrotestosterone (M00977)
  GPI-anchor remodeling (M00983)
  UDP-GlcNAc biosynthesis, GlcNAc => UDP-GlcNAc (M01003)
  GDP-Man biosynthesis, Man => GDP-Man (M01015)
  GDP-L-Fuc biosynthesis, L-Fuc => GDP-L-Fuc (M01001)
  GDP-Man biosynthesis, Fru-6P => GDP-Man (M01000)
  C19-Steroid hormone biosynthesis, pregnenolone => testosterone => dihydrotestosterone (M00976)

Related pathways
  Glycolysis / Gluconeogenesis; Citrate cycle (TCA cycle); Pentose phosphate pathway; Pentose and glucuronate interconversions; Fructose and mannose metabolism; Galactose metabolism; Ascorbate and aldarate metabolism; Fatty acid biosynthesis; Fatty acid elongation; Fatty acid degradation; Steroid biosynthesis; Primary bile acid biosynthesis; Ubiquinone and other terpenoid-quinone biosynthesis; Steroid hormone biosynthesis; Oxidative phosphorylation; Arginine biosynthesis; Purine metabolism; Caffeine metabolism; Pyrimidine metabolism; Alanine, aspartate and glutamate metabolism; Glycine, serine and threonine metabolism; Cysteine and methionine metabolism; Valine, leucine and isoleucine degradation; Valine, leucine and isoleucine biosynthesis; Lysine degradation; Arginine and proline metabolism; Histidine metabolism; Tyrosine metabolism; Phenylalanine metabolism; Tryptophan metabolism; Phenylalanine, tyrosine and tryptophan biosynthesis; beta-Alanine metabolism; Taurine and hypotaurine metabolism; Phosphonate and phosphinate metabolism; Selenocompound metabolism; D-Amino acid metabolism; Glutathione metabolism; Starch and sucrose metabolism; N-Glycan biosynthesis; Other glycan degradation; Mucin type O-glycan biosynthesis; Various types of N-glycan biosynthesis; Other types of O-glycan biosynthesis; Mannose type O-glycan biosynthesis; Amino sugar and nucleotide sugar metabolism; Neomycin, kanamycin and gentamicin biosynthesis; Glycosaminoglycan degradation; Glycosaminoglycan biosynthesis - chondroitin sulfate / dermatan sulfate; Glycosaminoglycan biosynthesis - keratan sulfate; Glycosaminoglycan biosynthesis - heparan sulfate / heparin; Glycerolipid metabolism; Inositol phosphate metabolism; Glycosylphosphatidylinositol (GPI)-anchor biosynthesis; Glycerophospholipid metabolism; Ether lipid metabolism; Arachidonic acid metabolism; Linoleic acid metabolism; alpha-Linolenic acid metabolism; Sphingolipid metabolism; Glycosphingolipid biosynthesis - lacto and neolacto series; Glycosphingolipid biosynthesis - globo and isoglobo series; Glycosphingolipid biosynthesis - ganglio series; Pyruvate metabolism; Glyoxylate and dicarboxylate metabolism; Propanoate metabolism; Butanoate metabolism; One carbon pool by folate; Thiamine metabolism; Riboflavin metabolism; Vitamin B6 metabolism; Nicotinate and nicotinamide metabolism; Pantothenate and CoA biosynthesis; Biotin metabolism; Lipoic acid metabolism; Folate biosynthesis; Retinol metabolism; Porphyrin metabolism; Terpenoid backbone biosynthesis; Nitrogen metabolism; Sulfur metabolism; Metabolism of xenobiotics by cytochrome P450; Drug metabolism - cytochrome P450; Drug metabolism - other enzymes; Biosynthesis of unsaturated fatty acids
